One subsystem of AGORA2 Ureaplasma urealyticum serovar 12 str ATCC 33696, a genome-scale metabolic model of Ureaplasma urealyticum serovar 12 str ATCC 33696, version 2.01: 35 reactions and 20 genes.

1. deoxycytidine kinase, EC 2.7.1.74
   ATP + Deoxycytidine ⇌ ADP + dCMP + H+  (cytosol)

2. Cytidylate Kinase (dCMP), EC 2.7.4.13, 2.7.4.14, 2.7.4.25
   ATP + dCMP ⇌ ADP + dCDP  (cytosol)
   Genes: WP_004025605.1 or UUR12_RS03200

3. adenylate kinase (dCTP)
   AMP + dCTP ⇌ ADP + dCDP  (cytosol)
   Genes: 550747.4.520_17.peg

4. Adenylate Kinase, EC 2.7.4.3
   AMP + ATP ⇌ 2 ADP  (cytosol)
   Genes: 550747.4.520_17.peg

5. adenylate kinase (dTTP)
   AMP + dTTP ⇌ ADP + dTDP  (cytosol)
   Genes: 550747.4.520_17.peg

6. adenylate kinase (dUTP)
   AMP + dUTP ⇌ ADP + dUDP  (cytosol)
   Genes: 550747.4.520_17.peg

7. ATP:dUMP Phosphotransferase, EC 3.2.1.18
   ATP + dUMP ⇌ ADP + dUDP  (cytosol)
   Genes: (WP_004026384.1 or UUR12_RS00100) or WP_004026755.1

8. adenylate kinase (Inorganic triphosphate), EC 2.7.4.3
   AMP + triphosphate(5-) ⇌ ADP + Diphosphate  (cytosol)
   Genes: UUR12_RS02690 or WP_004025873.1

9. Adentylate Kinase (GTP), EC 2.7.4.10, 2.7.4.4
   AMP + GTP ⇌ ADP + GDP  (cytosol)
   Genes: 550747.4.520_17.peg

10. adenylate kinase (dATP)
   AMP + dATP ⇌ ADP + dADP  (cytosol)
   Genes: 550747.4.520_17.peg

11. guanylate kinase (GMPdATP), EC 2.7.4.8
   dATP + GMP ⇌ dADP + GDP  (cytosol)
   Genes: UUR12_RS00100 or WP_004026384.1

12. ATP:AMP Phosphotransferase Ec:2.7.4.11
   ATP + dAMP(2-) ⇌ ADP + dADP  (cytosol)
   Genes: UUR12_RS02690 or WP_004025873.1

13. adenylate kinase (dGTP)
   AMP + dGTP ⇌ ADP + dGDP  (cytosol)
   Genes: 550747.4.520_17.peg

14. Deoxyguanylate Kinase (dGMP:ATP), EC 2.7.4.12, 2.7.4.13, 2.7.4.8
   ATP + dGMP ⇌ ADP + dGDP  (cytosol)
   Genes: (UUR12_RS00100 or WP_004026384.1) or (WP_004026384.1 or UUR12_RS00100)

15. 3, 5-Bisphosphate Nucleotidase, EC 3.1.3.7, 3.1.3.97
   H2O + adenosine 3,5-bismonophosphate(4-) → AMP + phosphate  (cytosol)

16. CTP Synthase (NH3), EC 6.3.4.2
   ATP + Ammonium + UTP → ADP + CTP + 2 H+ + phosphate  (cytosol)
   Genes: WP_004025711.1 or UUR12_RS02870

17. adenylate kinase (CTP)
   AMP + CTP ⇌ ADP + CDP  (cytosol)
   Genes: 550747.4.520_17.peg

18. Cytidylate Kinase (CMP), EC 2.7.4.14, 2.7.4.25
   ATP + CMP ⇌ ADP + CDP  (cytosol)
   Genes: WP_004025605.1 or UUR12_RS03200

19. ATPcytidine 5-Phosphotransferase, EC 2.7.1.213, 2.7.1.48
   ATP + Cytidine → ADP + CMP + H+  (cytosol)
   Genes: WP_004026048.1 or UUR12_RS03150

20. cytidine kinase (GTP), EC 2.7.1.213, 2.7.1.48
   Cytidine + GTP → CMP + GDP + H+  (cytosol)
   Genes: WP_004026048.1 or UUR12_RS03150

21. ITPcytidine 5-phosphotransferase, EC 2.7.4.14
   Cytidine + ITP(3-) → CMP + H+ + IDP(3-)  (cytosol)
   Genes: WP_004025605.1 or UUR12_RS03200

22. UTPcytidine 5-phosphotransferase, EC 2.7.1.48
   Cytidine + UTP → CMP + H+ + UDP  (cytosol)
   Genes: WP_004026048.1 or UUR12_RS03150

23. Deoxyadenosine Kinase, EC 2.7.1.145, 2.7.1.74, 2.7.1.76
   ATP + 2-deoxyadenosine → ADP + dAMP(2-) + H+  (cytosol)
   Genes: UUR12_RS00650 and UUR12_RS00650

24. Deoxyuridine Kinase (ATP:Deoxyuridine), EC 2.7.1.145, 2.7.1.21
   ATP + Deoxyuridine → ADP + dUMP + H+  (cytosol)
   Genes: UUR12_RS01165 or WP_004025969.1

25. Deoxyuridine Phosphorylase, EC 2.4.2.1, 2.4.2.2, 2.4.2.3, 2.4.2.4
   Deoxyuridine + phosphate ⇌ 2-Deoxy-D-ribose 1-phosphate + uracil  (cytosol)
   Genes: UUR12_RS02855 or UUR12_RS03340 or WP_004026174.1

26. Guanylate Kinase (GMP:ATP), EC 2.7.4.8
   ATP + GMP ⇌ ADP + GDP  (cytosol)
   Genes: (WP_004026384.1 or UUR12_RS00100) or (WP_004026384.1 or UUR12_RS00100)

27. Inosine hydrolase, EC 3.2.2.8
   H2O + Inosine → Hypoxanthine + D-ribose  (cytosol)
   Genes: WP_004026582.1

28. ATP:nucleoside-phosphate phosphotransferase
   ATP + Nucleoside phosphate ⇌ ADP + Nucleoside diphosphate  (cytosol)
   Genes: UUR12_RS00100 or WP_004026384.1

29. Purine-Nucleoside Phosphorylase (Adenosine), EC 2.4.2.1
   Adenosine + phosphate ⇌ Adenine + alpha-D-Ribose 1-phosphate  (cytosol)
   Genes: UUR12_RS02855 or WP_004026174.1

30. Purine-Nucleoside Phosphorylase (Xanthosine), EC 2.4.2.-, 2.4.2.1
   phosphate + xanthosine ⇌ alpha-D-Ribose 1-phosphate + Xanthine  (cytosol)
   Genes: UUR12_RS02855 or WP_004026174.1

31. Thymidine Kinase (ATP:Thymidine), EC 2.7.1.145, 2.7.1.21
   ATP + Thymidine → ADP + dTMP + H+  (cytosol)
   Genes: UUR12_RS01165 or WP_004025969.1

32. DTMP Kinase, EC 2.7.4.12, 2.7.4.13, 2.7.4.9
   ATP + dTMP → ADP + dTDP  (cytosol)
   Genes: UUR12_RS01015 or WP_004026755.1

33. UMP Kinase, EC 2.7.4.14, 2.7.4.22, 2.7.4.4
   ATP + UMP ⇌ ADP + UDP  (cytosol)
   Genes: (UUR12_RS02690 or WP_004025873.1) or (WP_004026384.1 or UUR12_RS00100)

34. Uridine triphosphate:AMP phosphotransferase, EC 2.7.4.10
   AMP + UTP ⇌ ADP + UDP  (cytosol)
   Genes: 550747.4.520_17.peg

35. ATP:Deoxyguanosine 5-Phosphotransferase, EC 2.7.1.113
   ATP + Deoxyguanosine → ADP + dGMP + H+  (cytosol)
   Genes: (UUR12_RS00650 and UUR12_RS00650) or UUR12_RS00650

Genes: 550747.4.520_17.peg, UUR12_RS02690, WP_004025873.1, WP_004025711.1, UUR12_RS02870, WP_004026048.1, UUR12_RS03150, WP_004025605.1, UUR12_RS03200, UUR12_RS00650, UUR12_RS00100, WP_004026384.1, UUR12_RS01015, WP_004026755.1, UUR12_RS01165, WP_004025969.1, UUR12_RS02855, UUR12_RS03340, WP_004026174.1, WP_004026582.1

Subsystem: Nucleotide interconversion